blankName (saracardoso/Metabolic_Models): Glutathione metabolism
Organism: Homo sapiens
17 reactions and 33 genes.

- formylglutathione + H+ + NADH <-> hydroxymethylglutathione + NAD+ in the cytosol. MAR03933 (EC 1.1.1.284), encoded by ADH5. PMID 18288723. KEGG R06983; MetaNetX MNXR105463, MNXR99237.
- formylglutathione + H2O -> formate + GSH + H+ in the cytosol. MAR03937 (EC 3.1.2.12), encoded by ESD. PMID 18288723. KEGG R00527; MetaNetX MNXR104357.
- 2 GSH + H2O2 -> GSSG + 2 H2O in the cytosol. MAR04116 (EC 1.11.1.9, 1.11.1.15), encoded by GPX7 or PRDX1 or PRDX6 or PRDX5 or GPX8 or PRDX3 or GPX4 or PRDX2 or GPX2 or GPX6 or GPX3 or GPX5 or GPX1. PMID 12427732, 2229017, 25178, 28781, 4209402, 6882790, 7437054. Rhea 16834, 16833; KEGG R00274; MetaNetX MNXR100446. Closed in the default model.
- GSSG + H+ + NADH -> 2 GSH + NAD+ in the cytosol. MAR03868 (EC 1.8.1.7), encoded by GSR. PMID 10781871, 12821209, 237878, 31912, 4380255, 8981046, 9621574. KEGG R00094; MetaNetX MNXR100097.
- GSH + H2O -> cys-gly + glutamate in the cytosol. MAR04175 (EC 2.3.2.2, 3.4.11.4), encoded by GGT5 or GGT1 or GGTLC2 or GGT7 or GGT2P or GGT6 or GGTLC3. PMID 1968061, 3511062. KEGG R00494; MetaNetX MNXR100136. Closed in the default model.
- cys-gly + H2O -> cysteine + glycine in the cytosol. MAR04328 (EC 3.4.11.1, 3.4.11.2), encoded by LAP3 or NPEPPS or ANPEP. PMID 16189153, 9751082. KEGG R00899; MetaNetX MNXR95828.
- ATP + cysteine + glutamate -> ADP + gamma-glutamyl-cysteine + H+ + Pi in the cytosol. MAR04324 (EC 6.3.2.2), encoded by GCLC and GCLM. PMID 10218110, 10978506. KEGG R00894; MetaNetX MNXR100074.
- ATP + gamma-glutamyl-cysteine + glycine -> ADP + GSH + H+ + Pi in the cytosol. MAR04326 (EC 6.3.2.3), encoded by GSS. PMID 10978506, 11080313, 2888673. Rhea 13558, 13557; KEGG R00497; MetaNetX MNXR100450.
- alanine [cytosol] + GSH [cytosol] -> (5-L-glutamyl)-L-amino acid [extracellular] + cys-gly [extracellular]. MAR08769 (EC 2.3.2.2), encoded by GGT5 or GGT1 or GGTLC2 or GGT7 or GGT2P or GGTLC1 or GGT6. MetaNetX MNXR100452. Closed in the default model.
- (5-L-glutamyl)-L-amino acid [extracellular] -> 5-oxoproline [cytosol] + alanine [cytosol]. MAR08770 (EC 2.3.2.4), encoded by GGCT or GGACT. MetaNetX MNXR100126.
- 5-oxoproline + ATP + 2 H2O -> ADP + glutamate + H+ + Pi in the cytosol. MAR03889 (EC 3.5.2.9), encoded by OPLAH. PMID 10078874, 9516961. KEGG R00251; MetaNetX MNXR102200. Closed in the default model.
- cys-gly + H2O -> cysteine + glycine in the extracellular. MAR04329 (EC 3.4.11.1, 3.4.11.2), encoded by LAP3 or NPEPPS or ANPEP. PMID 16189153, 9751082. KEGG R00899; MetaNetX MNXR95828.
- gamma-glutamyl-cysteine -> 5-oxoproline + cysteine in the cytosol. MAR04708 (EC 2.3.2.4), encoded by GGCT or GGACT. PMID 6137189. KEGG R02743; MetaNetX MNXR105350.
- 2 GSH + H2O2 -> GSSG + 2 H2O in the extracellular. MAR04120 (EC 1.11.1.9, 1.11.1.15), encoded by GPX7 or PRDX1 or PRDX6 or PRDX5 or GPX8 or PRDX3 or GPX4 or PRDX2 or GPX2 or GPX6 or GPX3 or GPX5 or GPX1. PMID 12427732, 2229017, 25178, 28781, 4209402, 6882790, 7437054. Rhea 16834, 16833; KEGG R00274; MetaNetX MNXR100446.
- GSH + H2O -> cys-gly + glutamate in the extracellular. MAR04176 (EC 2.3.2.2, 3.4.11.4), encoded by GGT5 or GGT1 or GGTLC2 or GGT7 or GGT2P or GGT6 or GGTLC3. PMID 1968061, 3511062. KEGG R00494; MetaNetX MNXR100136. Closed in the default model.
- GSSG + H+ + NADH -> 2 GSH + NAD+ in the mitochondria. MAR03869 (EC 1.8.1.7), encoded by GSR. PMID 10781871, 12821209, 237878, 31912, 4380255, 8981046, 9621574. KEGG R00094; MetaNetX MNXR100097.
- 2 GSH + H2O2 -> GSSG + 2 H2O in the mitochondria. MAR04121 (EC 1.11.1.9, 1.11.1.15), encoded by GPX7 or PRDX1 or PRDX6 or PRDX5 or GPX8 or PRDX3 or GPX4 or PRDX2 or GPX2 or GPX6 or GPX3 or GPX5 or GPX1. PMID 12427732, 2229017, 25178, 28781, 4209402, 6882790, 7437054. Rhea 16834, 16833; KEGG R00274; MetaNetX MNXR100446. Closed in the default model.